One subsystem of AGORA2 Staphylococcus epidermidis A487, a genome-scale metabolic model of Staphylococcus epidermidis A487, version 2.01: 177 reactions and 8 genes.

1. 1-hydroxy S-ibuprofen beta-glucuronidase
   1-hydroxy S-ibuprofen-glucuronide + Water → 1-hydroxy S-ibuprofen + D-glucuronate + proton  (cytosol)
   Genes: 904143.3.20_56.peg

2. 1-OH-midazolam-glucuronide beta-glucuronidase
   1-OH-midazolam-glucuronide + Water → 1-OH-midazolam + D-glucuronate  (cytosol)
   Genes: 904143.3.20_56.peg

3. 2-hydroxy-atorvastatin-acyl-glucuronide beta-glucuronidase
   2-hydroxy-atorvastatin-acyl-glucuronide + Water → 2-hydroxy-atorvastatin-acid / ortho-hydroxy-atorvastatin acid + D-glucuronate + proton  (cytosol)
   Genes: 904143.3.20_56.peg

4. 2-hydroxy-atorvastatin-lactone-glucuronide beta-glucuronidase
   2-hydroxy-atorvastatin-lactone-glucuronide + Water → 2-hydroxy-atorvastatin-lactone / ortho-hydroxy-atorvastatin lactone + D-glucuronate  (cytosol)
   Genes: 904143.3.20_56.peg

5. 2-hydroxy-S-ibuprofen beta-glucuronidase
   2-hydroxy S-ibuprofen-glucuronide + Water → 2-hydroxy-S-ibuprofen + D-glucuronate + proton  (cytosol)
   Genes: 904143.3.20_56.peg

6. 2-Hydroxy Carbamazepine Glucuronide beta-glucuronidase
   2-Hydroxy Carbamazepine Glucuronide + Water → 2-Hydroxycarbamazepine + D-glucuronate  (cytosol)
   Genes: 904143.3.20_56.peg

7. 2-Hydroxymetronidazole Glucuronide beta-glucuronidase
   2-Hydroxymetronidazole Glucuronide + Water → 2-Hydroxymetronidazole + D-glucuronate  (cytosol)
   Genes: 904143.3.20_56.peg

8. 3-hydroxy S-ibuprofen beta-glucuronidase
   3-hydroxy S-ibuprofen-glucuronide + Water → 3-hydroxy S-ibuprofen + D-glucuronate + proton  (cytosol)
   Genes: 904143.3.20_56.peg

9. 3-Hydroxy Carbamazepine Glucuronide beta-glucuronidase
   3-Hydroxy Carbamazepine Glucuronide + Water → 3-Hydroxycarbamazepine + D-glucuronate  (cytosol)
   Genes: 904143.3.20_56.peg

10. 3-Hydroxydesloratadine Glucuronide beta-glucuronidase
   3-Hydroxydesloratadine Glucuronide + Water → 3-Hydroxydesloratadine + D-glucuronate  (cytosol)
   Genes: 904143.3.20_56.peg

11. 3-Hydroxy N-Desethylamiodarone Glucuronide (3-Hydroxy_MDEA_Glc) (M15) beta-glucuronidase
   3-Hydroxy N-Desethylamiodarone Glucuronide (3-Hydroxy_MDEA_Glc) (M15) + Water → 3-Hydroxy N-Desethylamiodarone (3-Hydroxy_MDEA) (M8) + D-glucuronate  (cytosol)
   Genes: 904143.3.20_56.peg

12. 3-Hydroxymorphinan O-Glucuronide beta-glucuronidase
   3-Hydroxymorphinan O-Glucuronide + Water → 3-Hydroxymorphinan + D-glucuronate  (cytosol)
   Genes: 904143.3.20_56.peg

13. 4-Dehydroxytempol 1-O-Glucuronide beta-glucuronidase
   4-Dehydroxytempol 1-O-Glucuronide + Water → 4-Dehydroxytempol + D-glucuronate + proton  (cytosol)
   Genes: 904143.3.20_56.peg

14. 4-OH-midazolam-glucuronide beta-glucuronidase
   4-OH-midazolam-glucuronide + Water → 4-OH-midazolam + D-glucuronate  (cytosol)
   Genes: 904143.3.20_56.peg

15. 4-Hydroxydiclofenac Glucuronide beta-glucuronidase
   4-Hydroxydiclofenac Glucuronide + Water → 4-Hydroxydiclofenac + D-glucuronate + proton  (cytosol)
   Genes: 904143.3.20_56.peg

16. 4-Hydroxybenzyl Ketoprofen Glucuronide beta-glucuronidase
   4-Hydroxybenzyl Ketoprofen Glucuronide + Water → 4-Hydroxybenzyl Ketoprofen + D-glucuronate + proton  (cytosol)
   Genes: 904143.3.20_56.peg

17. 4-Hydroxy Levamisole Glucuronide beta-glucuronidase
   4-Hydroxy Levamisole Glucuronide + Water → 4-Hydroxy Levamisole (M1) + D-glucuronate  (cytosol)
   Genes: 904143.3.20_56.peg

18. 4-Hydroxymethamphetamine Glucuronide beta-glucuronidase
   4-Hydroxymethamphetamine Glucuronide + Water → 4-Hydroxymethamphetamine + D-glucuronate + proton  (cytosol)
   Genes: 904143.3.20_56.peg

19. 4-Hydroxypropranolol Glucuronide beta-glucuronidase
   4-Hydroxypropranolol Glucuronide + Water → 4-Hydroxypropanolol + D-glucuronate  (cytosol)
   Genes: 904143.3.20_56.peg

20. 4-Hydroxy Triazolam Glucuronide beta-glucuronidase
   4-Hydroxy Triazolam Glucuronide + Water → 4-Hydroxytriazolam + D-glucuronate  (cytosol)
   Genes: 904143.3.20_56.peg

21. 4-Hydroxyvoriconazole Glucuronide beta-glucuronidase
   4-Hydroxyvoriconazole Glucuronide + Water → 4-Hydroxyvoriconazole + D-glucuronate + proton  (cytosol)
   Genes: 904143.3.20_56.peg

22. 5-hydroxy-fluvastatin-glucuronide beta-glucuronidase
   5-hydroxy-fluvastatin-glucuronide + Water → 5-hydroxy-fluvastatin + D-glucuronate  (cytosol)
   Genes: 904143.3.20_56.peg

23. 5-Hydroxy-Sulfapyridine-O-Glucuronide beta-glucuronidase
   5-Hydroxy-Sulfapyridine-O-Glucuronide + Water → 5-Hydroxy-Sulfapyridine + D-glucuronate + proton  (cytosol)
   Genes: 904143.3.20_56.peg

24. 6-beta-OH-gliclazide-glucuronide beta-glucuronidase
   6-beta-OH-gliclazide-glucuronide + Water → 6-beta-OH-gliclazide + D-glucuronate  (cytosol)
   Genes: 904143.3.20_56.peg

25. 6-hydroxy-fluvastatin-glucuronide beta-glucuronidase
   6-hydroxy-fluvastatin-glucuronide + Water → 6-hydroxy-fluvastatin + D-glucuronate  (cytosol)
   Genes: 904143.3.20_56.peg

26. 7-beta-OH-gliclazide beta-glucuronidase
   7-beta-OH-gliclazide-glucuronide + Water → 7-beta-OH-gliclazide + D-glucuronate  (cytosol)
   Genes: 904143.3.20_56.peg

27. 7-hydroxy-Efavirenz Glucuronide beta-glucuronidase
   7-hydroxy-Efavirenz Glucuronide + Water → 7-hydroxy-Efavirenz + D-glucuronate + proton  (cytosol)
   Genes: 904143.3.20_56.peg

28. 8 14-Dihydroxyefavirenz Glucuronide beta-glucuronidase
   8,14-Dihydroxyefavirenz Glucuronide + Water → 8,14-Dihydroxyefavirenz + D-glucuronate + proton  (cytosol)
   Genes: 904143.3.20_56.peg

29. 8-hydroxy-Efavirenz Glucuronide beta-glucuronidase
   8-hydroxy-Efavirenz Glucuronide + Water → 8-hydroxy-Efavirenz + D-glucuronate + proton  (cytosol)
   Genes: 904143.3.20_56.peg

30. 5-aminosalicylic acid acetylation
   5-Aminosalicylic Acid (Mesalamine) + Acetyl-CoA → N-Acetyl-5-Aminosalicylic Acid + Coenzyme A  (cytosol)
   Genes: 904143.3.2275_48.peg

31. Acetaminophen glucuronide beta-glucuronidase
   Acetaminophen glucuronide + Water → acetaminophen/ paracetamol + D-glucuronate  (cytosol)
   Genes: 904143.3.20_56.peg

32. Acetaminophen Glucuronide beta-glucuronidase
   Acetaminophen Glucuronide + Water → acetaminophen/ paracetamol + D-glucuronate  (cytosol)
   Genes: 904143.3.20_56.peg

33. Acetyl 4-Aminobenzoylglycine Glucuronide beta-glucuronidase
   Acetyl 4-Aminobenzoylglycine Glucuronide + Water → Acetyl 4-Aminobenzoylglycine + D-glucuronate  (cytosol)
   Genes: 904143.3.20_56.peg

34. Glycerone Phosphate Phosphohydrolase (Fostamatinib)
   O2 [extracellular space] + R788 (Fostamatinib) [extracellular space] → Carbon dioxide [extracellular space] + proton [cytosol] + hydrogenphosphate [cytosol] + R406 [extracellular space]
   Genes: 904143.3.2032.peg or 904143.3.2033.peg or 904143.3.2126.peg

35. 4-Hydroxyalprazolam Glucuronide beta-glucuronidase
   4-Hydroxyalprazolam Glucuronide + Water → 4-Hydroxyalprazolam + D-glucuronate  (cytosol)
   Genes: 904143.3.20_56.peg

36. Alpha-Hydroxyalprazolam Glucuronide beta-glucuronidase
   Alpha-Hydroxyalprazolam Glucuronide + Water → Alpha-Hydroxyalprazolam + D-glucuronate  (cytosol)
   Genes: 904143.3.20_56.peg

37. Desmethylalfentanil Glucuronide (AM14 Glucuronide) beta-glucuronidase
   Desmethylalfentanil Glucuronide (AM14 Glucuronide) + Water → Desmethylalfentanil (AM14) + D-glucuronate + proton  (cytosol)
   Genes: 904143.3.20_56.peg

38. AM1c-glucuronide (cyclosporine) beta-glucuronidase
   AM1c-glucuronide (cyclosporine) + Water → AM1c (cyclosporine) + D-glucuronate  (cytosol)
   Genes: 904143.3.20_56.peg

39. N-(4-Hydroxyphenyl)Propanamide Glucuronide (AM5 Glucuronide) beta-glucuronidase
   N-(4-Hydroxyphenyl)Propanamide Glucuronide (AM5 Glucuronide) + Water → N-(4-Hydroxyphenyl)Propanamide (AM5) + D-glucuronate + proton  (cytosol)
   Genes: 904143.3.20_56.peg

40. Desmethylnoralfentanil Glucuronide (AM6 Glucuronide) beta-glucuronidase
   Desmethylnoralfentanil Glucuronide (AM6 Glucuronide) + Water → Desmethylnoralfentanil (AM6) + D-glucuronate + proton  (cytosol)
   Genes: 904143.3.20_56.peg

41. Carboxylamiodarone Glucuronide (M19) beta-glucuronidase
   Carboxylamiodarone Glucuronide (M19) + Water → Carboxylamiodarone (M12) + D-glucuronate + proton  (cytosol)
   Genes: 904143.3.20_56.peg

42. Amiodarone Glucuronide (M16) beta-glucuronidase
   Amiodarone Glucuronide (M16) + Water → Amiodarone + D-glucuronate + proton  (cytosol)
   Genes: 904143.3.20_56.peg

43. Amantadine M6 Glucuronide beta-glucuronidase
   Amantadine M6 Glucuronide + Water → Oxidation Product Of M3 M6 + D-glucuronate  (cytosol)
   Genes: 904143.3.20_56.peg

44. 4-Aminobenzoylglycine Glucuronide beta-glucuronidase
   4-Aminobenzoylglycine Glucuronide + Water → 4-Aminobenzoylglycine + D-glucuronate  (cytosol)
   Genes: 904143.3.20_56.peg

45. atorvastatin-acyl-glucuronide / G2 beta-glucuronidase
   atorvastatin-acyl-glucuronide / G2 → atorvastatin-lactone + D-glucuronate  (cytosol)
   Genes: 904143.3.20_56.peg

46. atorvastatin-ether-glucuronide -G1 beta-glucuronidase
   atorvastatin-ether-glucuronide -G1 + 2 Water → atorvastatin-acid + 2 D-glucuronate  (cytosol)
   Genes: 904143.3.20_56.peg

47. atorvastatin-lactone-ether-glucuronide / G3 beta-glucuronidase
   atorvastatin-lactone-ether-glucuronide / G3 + Water → atorvastatin-lactone + D-glucuronate  (cytosol)
   Genes: 904143.3.20_56.peg

48. Bis-(P-Hydroxy-Phenyl)-Pyridyl-2-Methane Glucuronide beta-glucuronidase
   Bis-(P-Hydroxy-Phenyl)-Pyridyl-2-Methane Glucuronide + Water → (Bis-(P-Hydroxyphenyl)-Pyridyl-2-Methane + D-glucuronate + proton  (cytosol)
   Genes: 904143.3.20_56.peg

49. BILR M10 beta-glucuronidase
   BILR M10 + Water → BILR 355 + D-glucuronate + proton  (cytosol)
   Genes: 904143.3.20_56.peg

50. BILR M12 beta-glucuronidase
   BILR M12 + Water → BILR M7 + D-glucuronate + proton  (cytosol)
   Genes: 904143.3.20_56.peg

51. BILR M15 beta-glucuronidase
   BILR M15 + Water → BILR M14 + D-glucuronate + proton  (cytosol)
   Genes: 904143.3.20_56.peg

52. BILR M16 beta-glucuronidase
   BILR M16 + Water → BILR 355 + D-glucuronate + proton  (cytosol)
   Genes: 904143.3.20_56.peg

53. Bosentan Glucuronide beta-glucuronidase
   Bosentan Glucuronide + Water → Bosentan + D-glucuronate + proton  (cytosol)
   Genes: 904143.3.20_56.peg

54. Benzoic Acid Glucuronide beta-glucuronidase
   Benzoic Acid Glucuronide + Water → benzoate + D-glucuronate + proton  (cytosol)
   Genes: 904143.3.20_56.peg

55. S-carboxy ibuprofen beta-glucuronidase
   S-carboxy ibuprofen glucuronide + Water → S-carboxy ibuprofen + D-glucuronate + proton  (cytosol)
   Genes: 904143.3.20_56.peg

56. Carbamazepine Glucuronide beta-glucuronidase
   Carbamazepine Glucuronide + Water → Carbamazepine + D-glucuronate  (cytosol)
   Genes: 904143.3.20_56.peg

57. CD6168 Glucuronide beta-glucuronidase
   CD6168 Glucuronide + Water → CD6168 + D-glucuronate + 2 proton  (cytosol)
   Genes: 904143.3.20_56.peg

58. Chloramphenicol 3-Glucuronide beta-glucuronidase
   Chloramphenicol 3-Glucuronide + Water → Chloramphenicol + D-glucuronate  (cytosol)
   Genes: 904143.3.20_56.peg

59. Chloramphenicol Microbiota nitroreduction
   Chloramphenicol + proton + Nicotinamide adenine dinucleotide phosphate - reduced ⇌ Water + Nicotinamide adenine dinucleotide phosphate + Nitrosochloramphenicol  (cytosol)
   Genes: 904143.3.1780.peg or 904143.3.1903.peg

60. Carboxycelecoxib Glucuronide beta-glucuronidase
   Carboxycelecoxib Glucuronide + Water → Carboxycelecoxib + D-glucuronate + proton  (cytosol)
   Genes: 904143.3.20_56.peg

61. Celecoxib Glucuronide beta-glucuronidase
   Celecoxib Glucuronide + Water → Celecoxib + D-glucuronate  (cytosol)
   Genes: 904143.3.20_56.peg

62. Clopidogrel Acyl-Beta-D-Glucuronide beta-glucuronidase
   Clopidogrel Acyl-Beta-D-Glucuronide + Water → Clopidogrel Carboxylic Acid + D-glucuronate  (cytosol)
   Genes: 904143.3.20_56.peg

63. cerivastatin-M1-glucuronide beta-glucuronidase
   cerivastatin-M1-glucuronide + Water → cerivastatin-M1 + D-glucuronate  (cytosol)
   Genes: 904143.3.20_56.peg

64. cerivastatin-M23-glucuronide beta-glucuronidase
   cerivastatin-M23-glucuronide + Water → cerivastatin-M23 + D-glucuronate  (cytosol)
   Genes: 904143.3.20_56.peg

65. Clonazepam Microbiota nitroreduction
   Clonazepam + 3 proton + 3 Nicotinamide adenine dinucleotide phosphate - reduced ⇌ 7-Aminoclonazepam + 2 Water + 3 Nicotinamide adenine dinucleotide phosphate  (cytosol)
   Genes: 904143.3.1780.peg or 904143.3.1903.peg

66. Deaminated Amiodarone Glucuronide (M14) beta-glucuronidase
   Deaminated Amiodarone Glucuronide (M14) + Water → Deaminated Amiodarone (M5) + D-glucuronate  (cytosol)
   Genes: 904143.3.20_56.peg

67. Diclofenac Acyl Glucuronide beta-glucuronidase
   Diclofenac Acyl Glucuronide + Water → Diclofenac + D-glucuronate + proton  (cytosol)
   Genes: 904143.3.20_56.peg

68. Di-N-Desethylamiodarone Glucuronide Conjugate (DDEA_Glc) beta-glucuronidase
   Di-N-Desethylamiodarone Glucuronide Conjugate (DDEA_Glc) + Water → Di-N-Desethylamiodarone (DDEA) + D-glucuronate  (cytosol)
   Genes: 904143.3.20_56.peg

69. Desmethylastemozole Glucuronide beta-glucuronidase
   Desmethylastemozole Glucuronide + Water → Desmethylastemizole + D-glucuronate  (cytosol)
   Genes: 904143.3.20_56.peg

70. Cytidine Deaminase (Gemcitabine)
   Gemcitabine + Water + proton → 2,2-Difluorodeoxyuridine + Ammonium  (cytosol)
   Genes: 904143.3.1072.peg

71. Digoxin 16-Glucuronide beta-glucuronidase
   Digoxin 16-Glucuronide + Water → Digoxin + D-glucuronate + proton  (cytosol)
   Genes: 904143.3.20_56.peg

72. Deleobuvir Glucuronide beta-glucuronidase
   Deleobuvir Glucuronide + Water → Deleobuvir + D-glucuronate + 2 proton  (cytosol)
   Genes: 904143.3.20_56.peg

73. Donepezil Metabolite M11 beta-glucuronidase
   Donepezil Metabolite M11 + Water → 6-O-Desmethyldonepezil + D-glucuronate  (cytosol)
   Genes: 904143.3.20_56.peg

74. Donepezil Metabolite M12 beta-glucuronidase
   Donepezil Metabolite M12 + Water → 5-O-Desmethyl Donepezil + D-glucuronate  (cytosol)
   Genes: 904143.3.20_56.peg

75. Donepezil Metabolite M13 beta-glucuronidase
   Donepezil Metabolite M13 + Water → Donepezil Metabolite M9 + D-glucuronate  (cytosol)
   Genes: 904143.3.20_56.peg

76. Donepezil Metabolite M14 beta-glucuronidase
   Donepezil Metabolite M14 + Water → Donepezil Metabolite M9 + D-glucuronate  (cytosol)
   Genes: 904143.3.20_56.peg

77. Etravarine Dihydroxylated Glucuronide beta-glucuronidase
   Etravarine Dihydroxylated Glucuronide + Water → Etravarine Dihydroxylated (M4, M5, M6) + D-glucuronate + proton  (cytosol)
   Genes: 904143.3.20_56.peg

78. Dihydroxyvoriconazole Glucuronide beta-glucuronidase
   Dihydroxyvoriconazole Glucuronide + Water → Dihydroxyvoriconazole + D-glucuronate + proton  (cytosol)
   Genes: 904143.3.20_56.peg

79. Dextrorphan O-Glucuronide beta-glucuronidase
   Dextrorphan O-Glucuronide + Water → Dextrorphan + D-glucuronate + proton  (cytosol)
   Genes: 904143.3.20_56.peg

80. Efavirenz Glucuronide beta-glucuronidase
   Efavirenz Glucuronide + Water → Efavirenz + D-glucuronate + proton  (cytosol)
   Genes: 904143.3.20_56.peg

81. Eltrombopag Glucuronide (M2) beta-glucuronidase
   Eltrombopag Glucuronide (M2) + Water → Eltrombopag + D-glucuronate + proton  (cytosol)
   Genes: 904143.3.20_56.peg

82. Eltrombopag M4 (Glucuronide Conjugate) beta-glucuronidase
   Eltrombopag M4 (Glucuronide Conjugate) + Water → D-glucuronate + proton + Sb_Y (Intermediate Of M4)  (cytosol)
   Genes: 904143.3.20_56.peg

83. Estradiol-17-glucuronide beta-glucuronidase
   17beta-estradiol 3-glucosiduronic acid + Water → Estradiol c + D-glucuronate + proton  (cytosol)
   Genes: 904143.3.20_56.peg

84. Estriol-16-glucuronide beta-glucuronidase
   16-Glucuronide-estriol + Water → Estriol c + D-glucuronate + proton  (cytosol)
   Genes: 904143.3.20_56.peg

85. Estrone-3-glucuronide beta-glucuronidase
   estrone 3-glucosiduronic acid + Water → Estrone cytosol + D-glucuronate + proton  (cytosol)
   Genes: 904143.3.20_56.peg

86. Ezetimibe Glucuronide beta-glucuronidase
   Ezetimibe Glucuronide + Water → Ezetimibe + D-glucuronate  (cytosol)
   Genes: 904143.3.20_56.peg

87. fluvstatin-glucuronide beta-glucuronidase
   fluvstatin-glucuronide + Water → fluvastatin + D-glucuronate  (cytosol)
   Genes: 904143.3.20_56.peg

88. des-isopropyl-dihydro-fluvastatin-tetranor-glucuronide beta-glucuronidase
   des-isopropyl-dihydro-fluvastatin-tetranor-glucuronide + Water → des-isopropyl-dihydro-fluvastatin-tetranor + D-glucuronate  (cytosol)
   Genes: 904143.3.20_56.peg

89. Galantamine Glucuronide beta-glucuronidase
   Galantamine Glucuronide + Water → D-glucuronate + Galantamine  (cytosol)
   Genes: 904143.3.20_56.peg

90. Gemfibrozil 1-O-Beta-Glucuronide beta-glucuronidase
   Gemfibrozil 1-O-Beta-Glucuronide + Water → D-glucuronate + Gemfibrozil + proton  (cytosol)
   Genes: 904143.3.20_56.peg

91. M3 Glucuronide beta-glucuronidase
   M3 Glucuronide + Water → D-glucuronate + Gemfibrozil M3 (Benzoic Acid Metabolite) + proton  (cytosol)
   Genes: 904143.3.20_56.peg

92. M2 Glucuronide beta-glucuronidase
   M2 Glucuronide + Water → D-glucuronate + Gemfibrozil M2 (Benzyl Alcohol Metabolite) + proton  (cytosol)
   Genes: 904143.3.20_56.peg

93. M1 Glucuronide beta-glucuronidase
   M1 Glucuronide + Water → D-glucuronate + Gemfibrozil M1 (4-Ring Hydroxylated Metabolite) + proton  (cytosol)
   Genes: 904143.3.20_56.peg

94. glucuronide-thiomethyl-acetaminophen conjugate beta-glucuronidase
   glucuronide-thiomethyl-acetaminophen conjugate + Water → D-glucuronate + thiomethyl-conjugate-acetaminophen  (cytosol)
   Genes: 904143.3.20_56.peg

95. Hesperetin 3 7-Diglucuronide beta-glucuronidase
   Water + Hesperetin 3,7-Diglucuronide → D-glucuronate + Hesperetin 7-O-Glucuronide (Aglycone Of Hesperidin)  (cytosol)
   Genes: 904143.3.20_56.peg

96. Hesperetin 7-O-Glucuronide (Aglycone Of Hesperidin) beta-glucuronidase
   Water + Hesperetin 7-O-Glucuronide (Aglycone Of Hesperidin) → D-glucuronate + Hesperetin  (cytosol)
   Genes: 904143.3.20_56.peg

97. Hesperetin 3 7-Diglucuronide beta-glucuronidase
   Water + Hesperetin 3,7-Diglucuronide → D-glucuronate + Hesperetin 3-O-Glucuronide (Aglycone Of Hesperidin)  (cytosol)
   Genes: 904143.3.20_56.peg

98. Hesperetin 3-O-Glucuronide (Aglycone Of Hesperidin) beta-glucuronidase
   Water + Hesperetin 3-O-Glucuronide (Aglycone Of Hesperidin) → D-glucuronate + Hesperetin  (cytosol)
   Genes: 904143.3.20_56.peg

99. Hesperetin 3-O-Glucuronide 7-Sulfate beta-glucuronidase
   Water + Hesperetin 3-O-Glucuronide 7-Sulfate → D-glucuronate + proton + Hesperetin 7-O-Sulfate  (cytosol)
   Genes: 904143.3.20_56.peg

100. Hesperetin 7-O-Glucuronide 3-Sulfate beta-glucuronidase
   Water + Hesperetin 7-O-Glucuronide 3-Sulfate → D-glucuronate + proton + Hesperetin 3-O-Sulfate  (cytosol)
   Genes: 904143.3.20_56.peg

101. ibuprofen acyl glucuronide beta-glucuronidase
   Water + ibuprofen acyl glucuronide → D-glucuronate + proton + ibuprofen-S  (cytosol)
   Genes: 904143.3.20_56.peg

102. Indomethacin Glucuronide beta-glucuronidase
   Water + Indomethacin Glucuronide → D-glucuronate + proton + Indomethacin  (cytosol)
   Genes: 904143.3.20_56.peg

103. Indanyl Glucuronide M1 beta-glucuronidase
   Water + Indanyl Glucuronide M1 → D-glucuronate + proton + Indinavir  (cytosol)
   Genes: 904143.3.20_56.peg

104. 5-aminosalicylic acid acetylation
   Acetyl-CoA + Isoniazid ⇌ N-Acetylisoniazid + Coenzyme A  (cytosol)
   Genes: 904143.3.2275_48.peg

105. Isosorbide 5-Mononitrate 2-Beta-D-Glucuronide beta-glucuronidase
   Water + Isosorbide 5-Mononitrate 2-Beta-D-Glucuronide → D-glucuronate + Isosorbide 5-Mononitrate  (cytosol)
   Genes: 904143.3.20_56.peg

106. Ketoprofen Glucuronide beta-glucuronidase
   Water + Ketoprofen Glucuronide → D-glucuronate + proton + Ketoprofen (2-(3-Benzoylphenyl)Propionic Acid)  (cytosol)
   Genes: 904143.3.20_56.peg

107. Losartan-N1-glucuronide beta-glucuronidase
   Water + Losartan-N1-glucuronide → D-glucuronate + proton + Losartan  (cytosol)
   Genes: 904143.3.20_56.peg

108. Losartan-M4 (glucuronide derivative) beta-glucuronidase
   Water + Losartan-M4 (glucuronide derivative) → D-glucuronate + proton + Losartan-E3174/ losartan-M6  (cytosol)
   Genes: 904143.3.20_56.peg

109. Losartan-N2-glucuronide / Losartan-M7 beta-glucuronidase
   Water + Losartan-N2-glucuronide / Losartan-M7 → D-glucuronate + proton + Losartan  (cytosol)
   Genes: 904143.3.20_56.peg

110. Midazolam-glucuronide beta-glucuronidase
   Water + Midazolam-Glucuronide → D-glucuronate + proton + Midazolam  (cytosol)
   Genes: 904143.3.20_56.peg

111. Midazolam Glucuronide beta-glucuronidase
   Water + Midazolam Glucuronide → D-glucuronate + Midazolam  (cytosol)
   Genes: 904143.3.20_56.peg

112. Misonidazole Glucuronide beta-glucuronidase
   Water + Misonidazole Glucuronide → D-glucuronate + Misonidazole  (cytosol)
   Genes: 904143.3.20_56.peg

113. Morphine 3-Glucuronide beta-glucuronidase
   Water + Morphine 3-Glucuronide → D-glucuronate + proton + Morphine  (cytosol)
   Genes: 904143.3.20_56.peg

114. Morphine 6-Glucuronide beta-glucuronidase
   Water + Morphine 6-Glucuronide → D-glucuronate + proton + Morphine  (cytosol)
   Genes: 904143.3.20_56.peg

115. Metronidazole Beta-D-Glucuronide beta-glucuronidase
   Water + Metronidazole Beta-D-Glucuronide → D-glucuronate + Metronidazole  (cytosol)
   Genes: 904143.3.20_56.peg

116. Nisoldipine (M5) Glucuronide beta-glucuronidase
   Water + Nisoldipine (M5) Glucuronide → D-glucuronate + proton + Nisoldipine (M5)  (cytosol)
   Genes: 904143.3.20_56.peg

117. Norverapamil Glucuronide beta-glucuronidase
   Water + proton + Norverapamil Glucuronide → D-glucuronate + Norverapamil  (cytosol)
   Genes: 904143.3.20_56.peg

118. Nitrazepam Microbiota nitroreduction
   3 proton + 3 Nicotinamide adenine dinucleotide phosphate - reduced + Nitrazepam, Benzalin, Neozepam ⇌ 7-Amino Nitrozepam + 2 Water + 3 Nicotinamide adenine dinucleotide phosphate  (cytosol)
   Genes: 904143.3.1780.peg or 904143.3.1903.peg

119. N-Hydroxylated Phenacetin Glucuronide beta-glucuronidase
   N-Hydroxylated Phenacetin Glucuronide + Water → N-Hydroxylated Phenacetin + D-glucuronate  (cytosol)
   Genes: 904143.3.20_56.peg

120. O-Desmethylepigalantamine Glucuronide beta-glucuronidase
   Water + O-Desmethylepigalantamine Glucuronide → D-glucuronate + O-Desmethylepigalantamine  (cytosol)
   Genes: 904143.3.20_56.peg

121. O-Desmethylgalantamine Glucuronide beta-glucuronidase
   Water + O-Desmethylgalantamine Glucuronide → D-glucuronate + O-Desmethylgalantamine  (cytosol)
   Genes: 904143.3.20_56.peg

122. Etravarine Monohydroxylated Glucuronide (M7) beta-glucuronidase
   Water + Etravarine Monohydroxylated Glucuronide (M7) → D-glucuronate + proton + Etravarine Monohydroxylated (M1, M2, M3)  (cytosol)
   Genes: 904143.3.20_56.peg

123. Phenobarbital O-Glucuronide beta-glucuronidase
   Water + Phenobarbital O-Glucuronide → D-glucuronate + P-Hydroxyphenobarbital  (cytosol)
   Genes: 904143.3.20_56.peg

124. 3-(3-Hydroxyphenyl)Propionate Glucuronide beta-glucuronidase
   Water + 3-(3-Hydroxyphenyl)Propionate Glucuronide → D-glucuronate + p-hydroxyphenylpropionic acid  (cytosol)
   Genes: 904143.3.20_56.peg

125. Phenacetin Glucuronide beta-glucuronidase
   Water + Phenacetin Glucuronide → N-Hydroxylated Phenacetin + D-glucuronate  (cytosol)
   Genes: 904143.3.20_56.peg

126. Probenecid Acyl Beta-D-Glucuronide beta-glucuronidase
   Water + Probenecid Acyl Beta-D-Glucuronide → D-glucuronate + proton + Probenecid  (cytosol)
   Genes: 904143.3.20_56.peg

127. Prontosil Glucuronide beta-glucuronidase
   Water + Prontosil Glucuronide → D-glucuronate + Prontosil  (cytosol)
   Genes: 904143.3.20_56.peg

128. Propranolol Glucuronide beta-glucuronidase
   Water + Propranolol Glucuronide → D-glucuronate + Propranolol  (cytosol)
   Genes: 904143.3.20_56.peg

129. Paroxetine Mii Glucuronide beta-glucuronidase
   Water + Paroxetine Mii Glucuronide → D-glucuronate + proton + Paroxetine Mii  (cytosol)
   Genes: 904143.3.20_56.peg

130. Paroxetine Mi Glucuronide beta-glucuronidase
   Water + Paroxetine Mi Glucuronide → D-glucuronate + proton + Paroxetine Mi  (cytosol)
   Genes: 904143.3.20_56.peg

131. pitavastatin-glucuronide beta-glucuronidase
   2 Water + pitavastatin-glucuronide → 2 D-glucuronate + 2 proton + pitavastatin  (cytosol)
   Genes: 904143.3.20_56.peg

132. pravastatin glucuronide beta-glucuronidase
   Water + pravastatin glucuronide → D-glucuronate + pravastatin  (cytosol)
   Genes: 904143.3.20_56.peg

133. Lactam N-Glucuronide Of R406 beta-glucuronidase
   Water + Lactam N-Glucuronide Of R406 → D-glucuronate + proton + R406  (cytosol)
   Genes: 904143.3.20_56.peg

134. Glucuronide R529 beta-glucuronidase
   Water + Glucuronide R529 → D-glucuronate + proton + R529  (cytosol)
   Genes: 904143.3.20_56.peg

135. Regorafenib-glucuronide beta-glucuronidase
   Water + regorafenib-N-ß-glucuronide → D-glucuronate + proton + Regorafenib  (cytosol)
   Genes: 904143.3.20_56.peg

136. Repaglinide Acyl-Beta-D-Glucuronide beta-glucuronidase
   Water + Repaglinide Acyl-Beta-D-Glucuronide → D-glucuronate + proton + Repaglinide  (cytosol)
   Genes: 904143.3.20_56.peg

137. SKF 104557 Carbamyl Glucuronide beta-glucuronidase
   Water + SKF 104557 Carbamyl Glucuronide → Carbon dioxide + D-glucuronate + proton + SKF 104557 (N-Despropyl Ropinirole)  (cytosol)
   Genes: 904143.3.20_56.peg

138. SKF 96990 Glucuronide beta-glucuronidase
   Water + SKF 96990 Glucuronide → D-glucuronate + SKF 96990  (cytosol)
   Genes: 904143.3.20_56.peg

139. SKF 89124 Glucuronide beta-glucuronidase
   Water + SKF 89124 Glucuronide → D-glucuronate + Hydroxy Ropinirole  (cytosol)
   Genes: 904143.3.20_56.peg

140. rosuvastatin-glucuronide beta-glucuronidase
   2 Water + rosuvastatin-glucuronide → 2 D-glucuronate + 2 proton + rosuvastatin  (cytosol)
   Genes: 904143.3.20_56.peg

141. R-6-Hydroxywarfarin Glucuronate beta-glucuronidase
   R-6-Hydroxywarfarin Glucuronate + Water → R-6-Hydroxywarfarin + D-glucuronate + 2 proton  (cytosol)
   Genes: 904143.3.20_56.peg

142. R-7-Hydroxy Warfarin Glucuronate beta-glucuronidase
   R-7-Hydroxy Warfarin Glucuronate + Water → R-7-Hydroxywarfarin + D-glucuronate + 2 proton  (cytosol)
   Genes: 904143.3.20_56.peg

143. R-8-Hydroxywarfarin Glucuronate beta-glucuronidase
   R-8-Hydroxywarfarin Glucuronate + Water → R-8-Hydroxywarfarin + D-glucuronate + 2 proton  (cytosol)
   Genes: 904143.3.20_56.peg

144. SCH 488128 beta-glucuronidase
   Water + SCH 488128 → Ezetimibe + D-glucuronate  (cytosol)
   Genes: 904143.3.20_56.peg

145. SCH 57871 Glucuronide beta-glucuronidase
   Water + SCH 57871 Glucuronide → D-glucuronate + SCH 57871  (cytosol)
   Genes: 904143.3.20_56.peg

146. Nw 1689 Acyl Glucuronide beta-glucuronidase
   Water + Nw 1689 Acyl Glucuronide → D-glucuronate + proton + Nw 1689 (N-Dealkylated Safinamide)  (cytosol)
   Genes: 904143.3.20_56.peg

147. Sulfathiazole Glucuronide beta-glucuronidase
   Water + Sulfathiazole Glucuronide → D-glucuronate + Sulfathiazole  (cytosol)
   Genes: 904143.3.20_56.peg

148. simvastatin-acyl-glucuronide beta-glucuronidase
   Water + simvastatin-acyl-glucuronide → D-glucuronate + proton + simvastatin dihydroxy acid form  (cytosol)
   Genes: 904143.3.20_56.peg

149. 2-Sulfamoylacetylphenol Glucuronide beta-glucuronidase
   Water + 2-Sulfamoylacetylphenol Glucuronide → D-glucuronate + proton + 2-Sulfamoylacetylphenol  (cytosol)
   Genes: 904143.3.20_56.peg

150. SN38 glucuronide beta-glucuronidase
   Water + SN38 glucuronide → D-glucuronate + proton + SN-38  (cytosol)
   Genes: 904143.3.20_56.peg

151. Sulfinpyrazone Glucuronide beta-glucuronidase
   Water + Sulfinpyrazone Glucuronide → D-glucuronate + Sulfinpyrazone  (cytosol)
   Genes: 904143.3.20_56.peg

152. Sulfinpyrazone Sulfone Glucuronide beta-glucuronidase
   Water + Sulfinpyrazone Sulfone Glucuronide → D-glucuronate + Sulfinpyrazone Sulfone  (cytosol)
   Genes: 904143.3.20_56.peg

153. Sitagliptin M3 (Ether Glucuronide Conjugate Of A Hydroxylated Derivative) beta-glucuronidase
   Water + Sitagliptin M3 (Ether Glucuronide Conjugate Of A Hydroxylated Derivative) → D-glucuronate + Sitagliptin  (cytosol)
   Genes: 904143.3.20_56.peg

154. Sitagliptin M4 (N-Carbomyl Glucuronide Conjugate) beta-glucuronidase
   Water + proton + Sitagliptin M4 (N-Carbomyl Glucuronide Conjugate) → Carbon dioxide + D-glucuronate + Sitagliptin  (cytosol)
   Genes: 904143.3.20_56.peg

155. S-4-Hydroxywarfarin Glucuronate beta-glucuronidase
   S-4-Hydroxywarfarin Glucuronate + Water → S-4-Hydroxywarfarin + D-glucuronate + 2 proton  (cytosol)
   Genes: 904143.3.20_56.peg

156. S-6-Hydroxywarfarin Glucuronate beta-glucuronidase
   S-6-Hydroxywarfarin Glucuronate + Water → S-6-Hydroxywarfarin + D-glucuronate + 2 proton  (cytosol)
   Genes: 904143.3.20_56.peg

157. N-(2-Methyl-3-Chlorophenyl)-Anthranilic Acid beta-glucuronidase
   Water + N-(2-Methyl-3-Chlorophenyl)-Anthranilic Acid → D-glucuronate + proton + Tolfenamic Acid  (cytosol)
   Genes: 904143.3.20_56.peg

158. Troglitazone Glucuronide beta-glucuronidase
   Water + Troglitazone Glucuronide → D-glucuronate + Troglitazone  (cytosol)
   Genes: 904143.3.20_56.peg

159. N-(2-Hydroxymethyl-3-Chlorophenyl)-Anthranilic Acid beta-glucuronidase
   Water + N-(2-Hydroxymethyl-3-Chlorophenyl)-Anthranilic Acid → D-glucuronate + proton + Tolfenamic Acid 2  (cytosol)
   Genes: 904143.3.20_56.peg

160. N-(2-Hydroxymethyl-3-Chloro-4-Hydroxyphenyl)-Anthranilic Acid beta-glucuronidase
   Water + N-(2-Hydroxymethyl-3-Chloro-4-Hydroxyphenyl)-Anthranilic Acid → D-glucuronate + proton + Tolfenamic Acid 2A  (cytosol)
   Genes: 904143.3.20_56.peg

161. N-(2-Formyl-3-Chlorophenyl) Anthranilic Acid beta-glucuronidase
   Water + N-(2-Formyl-3-Chlorophenyl) Anthranilic Acid → D-glucuronate + proton + Tolfenamic Acid 3  (cytosol)
   Genes: 904143.3.20_56.peg

162. Tolfenamic Acid M4A beta-glucuronidase
   Water + Tolfenamic Acid M4A → D-glucuronate + proton + Tolfenamic Acid 1A  (cytosol)
   Genes: 904143.3.20_56.peg

163. N-(2-Methyl-3- Chloro-4-Hydroxyphenyl)-Anthranilic Acid beta-glucuronidase
   Water + N-(2-Methyl-3- Chloro-4-Hydroxyphenyl)-Anthranilic Acid → D-glucuronate + proton + Tolfenamic Acid 1A  (cytosol)
   Genes: 904143.3.20_56.peg

164. Tolfenamic Acid M5A beta-glucuronidase
   Water + Tolfenamic Acid M5A → D-glucuronate + Tolfenamic Acid 1B  (cytosol)
   Genes: 904143.3.20_56.peg

165. Tolfenamic Acid M5B beta-glucuronidase
   Water + Tolfenamic Acid M5B → D-glucuronate + N-(2-Methyl-3-Chloro-5-Hydroxyphenyl)-Anthranilic Acid  (cytosol)
   Genes: 904143.3.20_56.peg

166. N-(2-Methyl-3-Chloro-5-Hydroxyphenyl)-Anthranilic Acid beta-glucuronidase
   Water + N-(2-Methyl-3-Chloro-5-Hydroxyphenyl)-Anthranilic Acid → D-glucuronate + proton + Tolfenamic Acid 1B  (cytosol)
   Genes: 904143.3.20_56.peg

167. N-(2-Carboxy-3-Chlorophenyl)-Anthranilic Acid beta-glucuronidase
   Water + N-(2-Carboxy-3-Chlorophenyl)-Anthranilic Acid → D-glucuronate + proton + Tolfenamic Acid 4  (cytosol)
   Genes: 904143.3.20_56.peg

168. N-(2-Methyl-3-Chloro-4-Metoxyphenyl)-Anthranilic Acid beta-glucuronidase
   Water + N-(2-Methyl-3-Chloro-4-Metoxyphenyl)-Anthranilic Acid → D-glucuronate + proton + Tolfenamic Acid 1X  (cytosol)
   Genes: 904143.3.20_56.peg

169. Telmisartan Glucuronide beta-glucuronidase
   Water + Telmisartan Glucuronide → D-glucuronate + proton + Telmisartan  (cytosol)
   Genes: 904143.3.20_56.peg

170. Tolcapone N-Acetyl Amino Glucuronide beta-glucuronidase
   Water + Tolcapone N-Acetyl Amino Glucuronide → D-glucuronate + Tolcapone N-Acetyl Amino Metabolite  (cytosol)
   Genes: 904143.3.20_56.peg

171. Tolcapone Amine Glucuronide beta-glucuronidase
   Water + Tolcapone Amine Glucuronide → D-glucuronate + Tolcapone Amine Derivative  (cytosol)
   Genes: 904143.3.20_56.peg

172. Tolcapone 3-Beta-D-Glucuronide beta-glucuronidase
   Water + Tolcapone 3-Beta-D-Glucuronide → D-glucuronate + Tolcapone  (cytosol)
   Genes: 904143.3.20_56.peg

173. Tempol 1-O-Glucuronide And 4-O-Glucoside beta-glucuronidase
   Water + Tempol 1-O-Glucuronide And 4-O-Glucoside → D-glucuronate + proton + Tempol 4-O-Glucoside  (cytosol)
   Genes: 904143.3.20_56.peg

174. Tempol 4-O-Glucuronide beta-glucuronidase
   Water + Tempol 4-O-Glucuronide → D-glucuronate + proton + Tempol Hydroxylamine  (cytosol)
   Genes: 904143.3.20_56.peg

175. thiomethyl-sulphoxide-acetaminophen-glucuronide beta-glucuronidase
   Water + thiomethyl-sulphoxide-acetaminophen-glucuronide → D-glucuronate + thiomethyl-sulphoxide-conjugate-acetaminophen  (cytosol)
   Genes: 904143.3.20_56.peg

176. Eltrombopag M3 (Glucuronide Conjugate) beta-glucuronidase
   2 S-Adenosyl-L-homocysteine + Eltrombopag M3 (Glucuronide Conjugate) + 4 proton + 2 Nicotinamide adenine dinucleotide - reduced → 2 S-Adenosyl-L-methionine + D-glucuronate + 2 Nicotinamide adenine dinucleotide + Sb-611855 (Intermediate Of M3)  (cytosol)
   Genes: 904143.3.20_56.peg

177. glucuronide-conjugate of 3-methoxy-acetaminophen beta-glucuronidase
   S-Adenosyl-L-methionine + glucuronide-conjugate of 3-methoxy-acetaminophen + Water → 3-methoxy-acetaminophen + S-Adenosyl-L-homocysteine + D-glucuronate + proton  (cytosol)
   Genes: 904143.3.20_56.peg

Genes: 904143.3.20_56.peg, 904143.3.2275_48.peg, 904143.3.2032.peg, 904143.3.2033.peg, 904143.3.2126.peg, 904143.3.1780.peg, 904143.3.1903.peg, 904143.3.1072.peg

Subsystem: Drug metabolism